One subsystem of AGORA2 Escherichia coli KTE108, a genome-scale metabolic model of Escherichia coli KTE108, version 2.01: 7 reactions and 7 genes.

reaction | equation | compartment | EC | gene rule | PMID
carbamate hydro-lyase | Cyanate + H2O => Carbamate | cytosol | 4.2.1.104 | A1WU_RS13980 or WP_000616241.1 | -
carbamate hydro-lyase | Carbamate + 2 H+ <=> CO2 + Ammonium | cytosol | 4.2.1.104 | A1WU_RS13980 or WP_000616241.1 | -
Cyanate C-N-lyase | Cyanate + H+ + Bicarbonate <=> Carbamate + CO2 | cytosol | - | WP_000616241.1 or A1WU_RS13980 | -
NADH:hydroxylamine oxidoreductase | H2O + NAD+ + Ammonium <=> 2 H+ + Hydroxylamine + NADH | cytosol | - | A1WU_RS11500 or WP_000458817.1 | -
nitric oxide dioxygenase | NADH + 2 Nitric oxide + 2 O2 => H+ + NAD+ + 2 Nitrate | cytosol | 1.14.12.17 | 1182704.3.4609_88.peg | -
nitric oxide dioxygenase | NADPH + 2 Nitric oxide + 2 O2 => H+ + NADP+ + 2 Nitrate | cytosol | 1.14.12.17 | 1182704.3.4609_88.peg | -
Ureidoglycolate hydrolase | H2O + 2 H+ + (-)-Ureidoglycolate => CO2 + glyoxylate + 2 Ammonium | cytosol | 3.5.3.19 | A1WU_RS13240 or WP_016246929.1 | -

Genes: A1WU_RS13980, WP_000616241.1, A1WU_RS11500, WP_000458817.1, 1182704.3.4609_88.peg, A1WU_RS13240, WP_016246929.1

Subsystem: Nitrogen metabolism